Galactose metabolism in Thermotoga neapolitana DSM 4359
Subsystem of KBase model GCF_000018945.1, a genome-scale metabolic model of Thermotoga neapolitana DSM 4359. It holds 8 reactions and 6 genes.
The model file names no subsystems; reactions are grouped by the subsystem or pathway that their identifiers have in BiGG, VMH, KEGG or MetaCyc, so a group may be only a fragment of its pathway.

reaction | equation | compartment | EC | gene rule | PMID
ATP:D-tagatose-6-phosphate 1-phosphotransferase | ATP + D-Tagatose 6-phosphate <-> ADP + H+ + D-Tagatose 1,6-biphosphate | cytosol | 2.7.1.11, 2.7.1.144, 2.7.1.56 | CTN_RS02345 | -
UDPglucose 4-epimerase | UDP-glucose <-> UDP-galactose | cytosol | 5.1.3.2 | CTN_RS00775 | -
UTP:alpha-D-galactose-1-phosphate uridylyltransferase | UTP + D-Galactose 1-phosphate <-> PPi + UDP-galactose | cytosol | 2.7.7.10 | CTN_RS06920 and CTN_RS08380 | -
a-galactosidase (stachyose) | H2O + Stachyose -> Galactose + Melitose | cytosol | 3.2.1.22 | CTN_RS06915 | -
melibiose galactohydrolase | H2O + Melibiose <-> D-Glucose + Galactose | cytosol | 3.2.1.22 | CTN_RS06915 | -
ATP:D-galactose 1-phosphotransferase | ATP + Galactose <-> ADP + H+ + D-Galactose 1-phosphate | cytosol | 2.7.1.6 | CTN_RS06925 | -
Raffinose galactohydrolase | H2O + Melitose -> Sucrose + Galactose | cytosol | 3.2.1.22 | CTN_RS06915 | -
rxn03838 | H2O + Manninotriose -> Galactose + Melibiose | cytosol | 3.2.1.22 | CTN_RS06915 | -

Genes: CTN_RS02345, CTN_RS00775, CTN_RS06915, CTN_RS06920, CTN_RS08380, CTN_RS06925